NT5025 (franciscozorrilla/melanie_screen_GEMs): Aromatic Compound degradation
Organism: an organism or community that the file does not name
5 reactions and 1 gene.
The model file names no subsystems; reactions are grouped by the subsystem or pathway that their identifiers have in BiGG, VMH, KEGG or MetaCyc, so a group may be only a fragment of its pathway.

1. Benzaldehyde dehydrogenase (BZDH), EC 1.2.1.29
   H2O + NAD+ + Benzaldehyde → 2 H+ + NADH + Benzoate  (cytosol)

2. Succinyl:benzoate CoA transferase (SUCBZT1)
   4 H+ + Succinyl-CoA + Benzoate ⇌ Succinate + Benzoyl-CoA  (cytosol)
   Genes: NZ_CP022122_1_1446

3. Succinyl:4-hydroxybenzoate CoA transferase (SUCBZT2)
   4-Hydroxybenzoate + Succinyl-CoA ⇌ Succinate + 4 hydroxybenoyl CoA  (cytosol)
   Genes: NZ_CP022122_1_1446

4. 4-hydroxybenzoylCoA reducatse (4HBZR)
   6 H+ + 4 hydroxybenoyl CoA + Ferredoxin (reduced form 4:2) → H2O + Benzoyl-CoA + Ferredoxin (oxidized form 4:2)  (cytosol)

5. P-cresol transport vis diffusion (extra-organism to periplasm) (CREStex)
   P-Cresol [periplasm] ⇌ P-Cresol [extracellular space]